KBase model GCF_000021925.1: Methane metabolism
Organism: Desulfitobacterium hafniense DCB-2
3 reactions and 4 genes.
The model file names no subsystems; reactions are grouped by the subsystem or pathway that their identifiers have in BiGG, VMH, KEGG or MetaCyc, so a group may be only a fragment of its pathway.

1. ATP:D-fructose-6-phosphate 1-phosphotransferase, EC 2.7.1.11
   ATP + D-fructose-6-phosphate <-> ADP + H+ + D-fructose-1,6-bisphosphate  (cytosol)
   Genes: DHAF_RS14950 and DHAF_RS12535
   KEGG R00756

2. D-Fructose-1,6-bisphosphate 1-phosphohydrolase, EC 3.1.3.11
   H2O + D-fructose-1,6-bisphosphate -> Phosphate + D-fructose-6-phosphate  (cytosol)
   Genes: DHAF_RS24095
   KEGG R00762

3. D-fructose-1,6-bisphosphate D-glyceraldehyde-3-phosphate-lyase (glycerone-phosphate-forming), EC 4.1.2.13
   D-fructose-1,6-bisphosphate <-> Glycerone-phosphate + Glyceraldehyde3-phosphate  (cytosol)
   Genes: DHAF_RS24105
   KEGG R01068

Genes: DHAF_RS14950, DHAF_RS12535, DHAF_RS24095, DHAF_RS24105